Organism: Saccharomyces cerevisiae S288C
Source: YMDB

Reactions of these enzymes among the pathway's metabolites:
1. PA(14:0/14:1(9Z)) + Hydrogen Ion + Cytidine triphosphate => Pyrophosphate + CDP-DG(14:0/14:1(9Z)); enzyme: Phosphatidate cytidylyltransferase (CDS1), Phosphatidate cytidylyltransferase, mitochondrial (TAM41)
2. CDP-DG(14:0/14:1(9Z)) + Glycerol 3-phosphate => PGP(16:0/16:0) + Hydrogen Ion + Cytidine monophosphate; enzyme: CDP-diacylglycerol--glycerol-3-phosphate 3-phosphatidyltransferase (PGS1)
3. PGP(16:0/16:0) + water => phosphate + PG(16:0/16:0); enzyme: Phosphatidylglycerophosphatase GEP4, mitochondrial (GEP4)
4. PG(16:0/16:0) + CDP-DG(16:0/16:1(11Z)) => Cytidine monophosphate + Hydrogen Ion + CL(14:0/14:1(9Z)/16:0/16:1(11Z)); enzyme: Cardiolipin synthase (CRD1)
5. CL(14:0/14:1(9Z)/16:0/16:1(11Z)) => 1-MLCL(0:0/14:0/14:1(9Z)/16:0); enzyme: Cld1p (N1P9W4)
6. 2-MLCL(14:0/14:1(9Z)/16:0/0:0) => CL(14:0/14:1(9Z)/16:0/16:1(11Z)); enzyme: Taz1p (N1NWI7)

Proteins:
Probable 1-acyl-sn-glycerol-3-phosphate acyltransferase (SLC1, YDL052C, P33333); Glycerol-3-phosphate O-acyltransferase 1 (GPT1, YBL011W, P32784); Glycerol-3-phosphate O-acyltransferase 2 (GPT2, YKR067W, P36148); Lysophospholipid acyltransferase (ALE1, YOR175C, Q08548); CDP-diacylglycerol--glycerol-3-phosphate 3-phosphatidyltransferase (PGS1, YCL004W, P25578); Phosphatidate cytidylyltransferase (CDS1, YBR029C, P38221); Cardiolipin synthase (CRD1, YDL142C, Q07560); Lipase 5 (TGL5, YOR081C, Q12043); Lipase 4 (TGL4, YKR089C, P36165); Phosphatidylglycerophosphatase GEP4, mitochondrial (GEP4, YHR100C, P38812); Taz1p (N1NWI7); Cld1p (N1P9W4); Mitochondrial distribution and morphology protein 35 (MDM35, YKL053C-A, O60200); Mitochondrial distribution and morphology protein 10 (MDM10, YAL010C, P18409); Maintenance of mitochondrial morphology protein 1 (MMM1, YLL006W, P41800); Mitochondrial distribution and morphology protein 34 (MDM34, YGL219C, P53083); Phosphatidate cytidylyltransferase, mitochondrial (TAM41, YGR046W, P53230); Protein UPS1, mitochondrial (UPS1, YLR193C, Q05776); Lysophosphatidic acid:oleoyl-CoA acyltransferase 1 (LOA1, YPR139C, Q06508); Mitochondrial distribution and morphology protein 12 (MDM12, YOL009C, Q92328)

Metabolites:
Coenzyme A; Glycerol 3-phosphate; Pyrophosphate; LPA(16:0/0:0); Cytidine triphosphate; Palmityl-CoA; Dihydroxyacetone phosphate; Cytidine monophosphate; NADPH; NADP; hexadec-2-enoyl-CoA; palmitoyl-CoA; hydron; water; phosphate; PA(16:0/16:1(9Z)); CL(14:0/14:1(9Z)/16:0/16:1(11Z)); 1-MLCL(0:0/14:0/14:1(9Z)/16:0); 2-MLCL(14:0/14:1(9Z)/16:0/0:0); CDP-DG(14:0/14:1(9Z)); CDP-DG(16:0/16:1(11Z)); PA(14:0/14:1(9Z)); PGP(16:0/16:0); PG(16:0/16:0); Glycerone phosphate

Pathway: Cardiolipin Biosynthesis CL(14:0/14:1(9Z)/16:0/16:1(11Z)) (PW008537)